# Cardiolipin Biosynthesis CL(22:6(4Z,7Z,10Z,13Z,16Z,19Z)/18:4(6Z,9Z,12Z,15Z)/14:0/18:0) (SMP0709203)

Organism: Rattus norvegicus
Category: Metabolite Pathway / Metabolic
Propagated by homology from S

## Description
Cardiolipin (CL) is an important component of the inner mitochondrial membrane where it constitutes about 20% of the total lipid composition. It is essential for the optimal function of numerous enzymes that are involved in mitochondrial energy metabolism (Wikipedia). Cardiolipin biosynthesis occurs mainly in the mitochondria, but there also exists an alternative synthesis route for CDP-diacylglycerol that takes place in the endoplasmic reticulum. This second route may supplement this pathway. All membrane-localized enzymes are coloured dark green in the image. First, dihydroxyacetone phosphate (or glycerone phosphate) from glycolysis is used by the cytosolic enzyme glycerol-3-phosphate dehydrogenase [NAD(+)] to synthesize sn-glycerol 3-phosphate. Second, the mitochondrial outer membrane enzyme glycerol-3-phosphate acyltransferase esterifies an acyl-group to the sn-1 position of sn-glycerol 3-phosphate to form 1-acyl-sn-glycerol 3-phosphate (lysophosphatidic acid or LPA). Third, the enzyme 1-acyl-sn-glycerol-3-phosphate acyltransferase converts LPA into phosphatidic acid (PA or 1,2-diacyl-sn-glycerol 3-phosphate) by esterifying an acyl-group to the sn-2 position of the glycerol backbone. PA is then transferred to the inner mitochondrial membrane to continue cardiolipin synthesis. Fourth, magnesium-dependent phosphatidate cytidylyltransferase catalyzes the conversion of PA into CDP-diacylglycerol. Fifth, CDP-diacylglycerol--glycerol-3-phosphate 3-phosphatidyltransferase synthesizes phosphatidylglycerophosphate (PGP). Sixth, phosphatidylglycerophosphatase and protein-tyrosine phosphatase dephosphorylates PGP to form phosphatidylglycerol (PG). Last, cardiolipin synthase catalyzes the synthesis of cardiolipin by transferring a phosphatidyl group from a second CDP-diacylglycerol to PG. It requires a divalent metal cation cofactor.

## References
PMID 15057822, PMID 22673903, PMID 15489334, PMID 15632090